Alanine and Aspartate Metabolism in Clostridium papyrosolvens DSM 2782
Subsystem of EMBL GEMs Clostridium papyrosolvens DSM 2782, a genome-scale metabolic model of Clostridium papyrosolvens DSM 2782. It holds 8 reactions and 16 genes.
The model file names no subsystems; reactions are grouped by the subsystem or pathway that their identifiers have in BiGG, VMH, KEGG or MetaCyc, so a group may be only a fragment of its pathway.

reaction | equation | compartment | EC | gene rule | PMID
ALAR: Alanine racemase | L-Alanine <-> D-Alanine | cytosol | 5.1.1.1 | WP_004618014.1 or WP_004621430.1 | -
ALATA_L: L-alanine transaminase | 2-Oxoglutarate + L-Alanine <-> L-Glutamate + Pyruvate | cytosol | 2.6.1.2 | WP_004616065.1 or WP_004621575.1 | -
ASPTA: Aspartate transaminase | 2-Oxoglutarate + L-Aspartate <-> L-Glutamate + Oxaloacetate | cytosol | 2.6.1.1 | WP_004616065.1 or WP_004617576.1 or WP_004617770.1 or WP_004617832.1 or WP_004620899.1 or WP_004621327.1 or WP_004622218.1 | -
ASADi: Aspartate semialdehyde dehydrogenase  irreversible | 4-Phospho-L-aspartate + H+ + NADPH -> L-Aspartate 4-semialdehyde + NADP+ + Phosphate | cytosol | 1.2.1.11 | WP_004618867.1 | -
ASNS1: Asparagine synthase (glutamine-hydrolysing) | L-Aspartate + ATP + L-Glutamine + H2O -> AMP + L-Asparagine + L-Glutamate + H+ + Diphosphate | cytosol | 6.3.5.4 | WP_004620503.1 or WP_004621257.1 | -
ASNS2: Asparagine synthetase | L-Aspartate + ATP + Ammonium -> AMP + L-Asparagine + H+ + Diphosphate | cytosol | 6.3.1.1 | WP_004618778.1 | -
ASPO1: L-aspartate oxidase | L-Aspartate + H2O + O2 -> Hydrogen peroxide + Ammonium + Oxaloacetate | cytosol | 1.4.3.2 | WP_004620961.1 | -
ASPT: L-aspartase | L-Aspartate -> Fumarate + Ammonium | cytosol | 4.3.1.1 | WP_004622229.1 | -

Genes: WP_004618014.1, WP_004621430.1, WP_004616065.1, WP_004621575.1, WP_004618867.1, WP_004620503.1, WP_004621257.1, WP_004618778.1, WP_004620961.1, WP_004622229.1, WP_004617576.1, WP_004617770.1, WP_004617832.1, WP_004620899.1, WP_004621327.1, WP_004622218.1